# Cardiolipin Biosynthesis CL(20:5(5Z,8Z,11Z,14Z,17Z)/20:4(5Z,8Z,11Z,14Z)/18:0/18:0) (SMP0250704)

Organism: Homo sapiens
Category: Metabolite Pathway / Metabolic

## Description
Cardiolipin (CL) is an important component of the inner mitochondrial membrane where it constitutes about 20% of the total lipid composition. It is essential for the optimal function of numerous enzymes that are involved in mitochondrial energy metabolism (Wikipedia). Cardiolipin biosynthesis occurs mainly in the mitochondria, but there also exists an alternative synthesis route for CDP-diacylglycerol that takes place in the endoplasmic reticulum. This second route may supplement this pathway. All membrane-localized enzymes are coloured dark green in the image. First, dihydroxyacetone phosphate (or glycerone phosphate) from glycolysis is used by the cytosolic enzyme glycerol-3-phosphate dehydrogenase [NAD(+)] to synthesize sn-glycerol 3-phosphate. Second, the mitochondrial outer membrane enzyme glycerol-3-phosphate acyltransferase esterifies an acyl-group to the sn-1 position of sn-glycerol 3-phosphate to form 1-acyl-sn-glycerol 3-phosphate (lysophosphatidic acid or LPA). Third, the enzyme 1-acyl-sn-glycerol-3-phosphate acyltransferase converts LPA into phosphatidic acid (PA or 1,2-diacyl-sn-glycerol 3-phosphate) by esterifying an acyl-group to the sn-2 position of the glycerol backbone. PA is then transferred to the inner mitochondrial membrane to continue cardiolipin synthesis. Fourth, magnesium-dependent phosphatidate cytidylyltransferase catalyzes the conversion of PA into CDP-diacylglycerol. Fifth, CDP-diacylglycerol--glycerol-3-phosphate 3-phosphatidyltransferase synthesizes phosphatidylglycerophosphate (PGP). Sixth, phosphatidylglycerophosphatase and protein-tyrosine phosphatase dephosphorylates PGP to form phosphatidylglycerol (PG). Last, cardiolipin synthase catalyzes the synthesis of cardiolipin by transferring a phosphatidyl group from a second CDP-diacylglycerol to PG. It requires a divalent metal cation cofactor.

## Reactions among these elements
1. Dihydroxyacetone phosphate + NADH => Glycerol 3-phosphate + NAD; enzyme: Glycerol-3-phosphate dehydrogenase [NAD(+)], cytoplasmic (GPD1)
2. Eicosapentaenoyl-CoA + Glycerol 3-phosphate => Coenzyme A + LysoPA(20:5(5Z,8Z,11Z,14Z,17Z)/0:0); enzyme: Glycerol-3-phosphate acyltransferase (GPAM)

## Proteins
Glycerol-3-phosphate dehydrogenase [NAD(+)], cytoplasmic (GPD1, P21695); 1-Acyl-sn-glycerol-3-phosphate acyltransferase epsilon (AGPAT5, Q9NUQ2); Phosphatidate cytidylyltransferase 2 (CDS2, O95674); CDP-diacylglycerol--glycerol-3-phosphate 3-phosphatidyltransferase, mitochondrial (PGS1, Q32NB8); Phosphatidylglycerophosphatase and protein-tyrosine phosphatase 1 (PTPMT1, Q8WUK0); Cardiolipin synthase (CRLS1, Q9UJA2); Glycerol-3-phosphate acyltransferase

## Genes in the diagram
GPAM

## Metabolites
Arachidonyl-CoA; CDP-DG(18:0/18:0); Coenzyme A; Cytidine monophosphate; Cytidine triphosphate; Dihydroxyacetone phosphate; Eicosapentaenoyl-CoA; Glycerol 3-phosphate; Hydrogen Ion; LysoPA(20:5(5Z,8Z,11Z,14Z,17Z)/0:0); NAD; NADH; PA(20:5(5Z,8Z,11Z,14Z,17Z)/20:4(5Z,8Z,11Z,14Z)); PG(16:0/16:0); Phosphate; Pyrophosphate; Water

## References
PMID 16678169, PMID 21173190, PMID 22409430, PMID 16460752, PMID 24549054, PMID 7772607, PMID 14702039, PMID 17974005